One subsystem of NT5005 (franciscozorrilla/melanie_screen_GEMs), a genome-scale metabolic model of an organism or community that the file does not name: 24 reactions and 21 genes.
The model file names no subsystems; reactions are grouped by the subsystem or pathway that their identifiers have in BiGG, VMH, KEGG or MetaCyc, so a group may be only a fragment of its pathway.

1. Acetylornithine deacetylase, EC 3.5.1.16
   N2-Acetyl-L-ornithine + H2O → Acetate + Ornithine  (cytosol)

2. Ornithine carbamoyltransferase, EC 2.1.3.3
   Carbamoyl phosphate + Ornithine ⇌ L-Citrulline + H+ + Phosphate  (cytosol)
   Genes: NZ_CP022413_2_2865

3. Argininosuccinate synthase, EC 6.3.4.5
   L-Aspartate + ATP + L-Citrulline → AMP + N(omega)-(L-Arginino)succinate + H+ + Diphosphate  (cytosol)
   Genes: NZ_CP022413_2_707

4. Argininosuccinate lyase, EC 4.3.2.1
   N(omega)-(L-Arginino)succinate ⇌ L-Arginine + Fumarate  (cytosol)
   Genes: NZ_CP022413_2_1675

5. Arginine decarboxylase, EC 4.1.1.19
   L-Arginine + H+ → Agmatine + CO2  (cytosol)
   Genes: NZ_CP022413_2_2137

6. Agmatinase, EC 3.5.3.11
   Agmatine + H2O → Putrescine + Urea  (cytosol)
   Genes: NZ_CP022413_2_2135

7. Putrescine Transaminase, EC 2.6.1.82
   2-Oxoglutarate + Putrescine → 4-Aminobutanal + L-Glutamate  (cytosol)

8. Aminobutyraldehyde dehydrogenase, EC 1.2.1.3
   4-Aminobutanal + H2O + Nicotinamide adenine dinucleotide → 4-Aminobutanoate + 2 H+ + Nicotinamide adenine dinucleotide - reduced  (cytosol)
   Genes: NZ_CP022413_2_2144

9. N-acetylglutamate synthase, EC 2.3.1.1
   Acetyl-CoA + L-Glutamate → N-Acetyl-L-glutamate + Coenzyme A + H+  (cytosol)
   Genes: NZ_CP022413_2_2097

10. Acetylglutamate kinase, EC 2.7.2.8
   N-Acetyl-L-glutamate + ATP → N-Acetyl-L-glutamyl 5-phosphate + ADP  (cytosol)
   Genes: NZ_CP022413_2_2096

11. N-acetyl-g-glutamyl-phosphate reductase, EC 1.2.1.38
   N-Acetyl-L-glutamate 5-semialdehyde + Nicotinamide adenine dinucleotide phosphate + Phosphate ⇌ N-Acetyl-L-glutamyl 5-phosphate + H+ + Nicotinamide adenine dinucleotide phosphate - reduced  (cytosol)
   Genes: NZ_CP022413_2_2099

12. Acetylornithine transaminase, EC 2.6.1.11
   N2-Acetyl-L-ornithine + 2-Oxoglutarate ⇌ N-Acetyl-L-glutamate 5-semialdehyde + L-Glutamate  (cytosol)
   Genes: NZ_CP022413_2_2095

13. Glutamate 5-kinase, EC 2.7.2.11
   ATP + L-Glutamate → ADP + L-Glutamate 5-phosphate  (cytosol)
   Genes: NZ_CP022413_2_1397

14. Glutamate-5-semialdehyde dehydrogenase, EC 1.2.1.41
   L-Glutamate 5-phosphate + H+ + Nicotinamide adenine dinucleotide phosphate - reduced → L-Glutamate 5-semialdehyde + Nicotinamide adenine dinucleotide phosphate + Phosphate  (cytosol)
   Genes: NZ_CP022413_2_613

15. L-glutamate 5-semialdehyde dehydratase (spontaneous)
   L-Glutamate 5-semialdehyde → 1-Pyrroline-5-carboxylate + H+ + H2O  (cytosol)
   Genes: none (spontaneous)

16. Pyrroline-5-carboxylate reductase, EC 1.5.1.2
   1-Pyrroline-5-carboxylate + 2 H+ + Nicotinamide adenine dinucleotide phosphate - reduced → Nicotinamide adenine dinucleotide phosphate + L-Proline  (cytosol)
   Genes: NZ_CP022413_2_2372

17. Pyrroline-5-carboxylate reductase(nadh), EC 1.5.99.8
   1-Pyrroline-5-carboxylate + 2 H+ + Nicotinamide adenine dinucleotide - reduced → Nicotinamide adenine dinucleotide + L-Proline  (cytosol)
   Genes: NZ_CP022413_2_2372

18. Spermidine synthase, EC 2.5.1.16
   S-Adenosylmethioninamine + Putrescine → 5-Methylthioadenosine + H+ + Spermidine  (cytosol)
   Genes: NZ_CP022413_2_2136 or NZ_CP022413_2_931

19. Methylthioadenosine nucleosidase, EC 3.2.2.9
   5-Methylthioadenosine + H2O → 5-Methylthio-D-ribose + Adenine  (cytosol)
   Genes: NZ_CP022413_2_172

20. Ornithine Decarboxylase, EC 4.1.1.17
   H+ + Ornithine → CO2 + Putrescine  (cytosol)
   Genes: NZ_CP022413_2_2137

21. Ornithine transaminase, EC 2.6.1.13
   2-Oxoglutarate + Ornithine → L-Glutamate + L-Glutamate 5-semialdehyde  (cytosol)
   Genes: NZ_CP022413_2_2095

22. Adenosylmethionine decarboxylase, EC 4.1.1.50
   S-Adenosyl-L-methionine + H+ → S-Adenosylmethioninamine + CO2  (cytosol)
   Genes: NZ_CP022413_2_2138

23. Aminopeptidase (pro-gly)
   H2O + L-Prolinylglycine → Glycine + L-Proline  (cytosol)
   Genes: NZ_CP022413_2_1287

24. Carbamoyl-phosphate synthase (glutamine-hydrolysing), EC 6.3.5.5
   2 ATP + L-Glutamine + H2O + Bicarbonate → 2 ADP + Carbamoyl phosphate + L-Glutamate + 2 H+ + Phosphate  (cytosol)
   Genes: NZ_CP022413_2_1662 or NZ_CP022413_2_790 or (NZ_CP022413_2_790 and NZ_CP022413_2_791)

Genes: NZ_CP022413_2_2144, NZ_CP022413_2_2096, NZ_CP022413_2_2097, NZ_CP022413_2_2095, NZ_CP022413_2_2138, NZ_CP022413_2_2135, NZ_CP022413_2_2099, NZ_CP022413_2_1287, NZ_CP022413_2_2137, NZ_CP022413_2_1675, NZ_CP022413_2_707, NZ_CP022413_2_1662, NZ_CP022413_2_790, NZ_CP022413_2_791, NZ_CP022413_2_613, NZ_CP022413_2_1397, NZ_CP022413_2_172, NZ_CP022413_2_2865, NZ_CP022413_2_2372, NZ_CP022413_2_2136, NZ_CP022413_2_931

Subsystem: Arginine and proline metabolism